One subsystem of Bacteroides_SEED_model (zimmmermann-kogadeeva-group/GEMsembler), a genome-scale metabolic model of an organism or community that the file does not name: 12 reactions and 15 genes.
The model file names no subsystems; reactions are grouped by the subsystem or pathway that their identifiers have in BiGG, VMH, KEGG or MetaCyc, so a group may be only a fragment of its pathway.

1. acetyl CoA L serine O acetyltransferase, EC 2.3.1.30
   Acetyl-CoA + L-Serine => CoA + O-Acetyl-L-serine  (cytosol_0)
   Genes: WP_005830965.1 or WP_005827985.1

2. O3 acetyl L serine hydrogen sulfide 2 amino 2 carboxyethyltransferase, EC 2.5.1.47, 2.5.1.65
   H2S + O-Acetyl-L-serine => Acetate + L-Cysteine  (cytosol_0)
   Genes: WP_005830963.1 or WP_008663985.1

3. L Cysteine hydrogen sulfide lyase deaminating pyruvate forming, EC 4.1.99.1, 4.4.1.1, 4.4.1.28
   H2O + L-Cysteine => NH3 + Pyruvate + H+ + H2S  (cytosol_0)
   Genes: WP_005823816.1 or WP_005825397.1

4. 3-sulfolactate bisulfite-lyase, EC 4.4.1.24
   3-Sulfolactate <=> Pyruvate + Sulfite  (cytosol_0)
   Genes: WP_005831529.1

5. O4 succinyl L homoserine hydrogen sulfide S 3 amino 3 carboxypropyltransferase, EC 2.5.1.-, 2.5.1.48
   H2S + O-Succinyl-L-homoserine => Succinate + Homocysteine  (cytosol_0)
   Genes: WP_005826508.1 or WP_005826957.1

6. 5-Methyltetrahydrofolate:L-homocysteine S-methyltransferase, EC 2.1.1.13
   Homocysteine + 5-Methyltetrahydrofolate <=> L-Methionine + Tetrahydrofolate  (cytosol_0)
   Genes: WP_005826699.1 or WP_005831833.1

7. ATP L methionine S adenosyltransferase, EC 2.5.1.6
   H2O + ATP + L-Methionine => Phosphate + PPi + S-Adenosyl-L-methionine + H+  (cytosol_0)
   Genes: WP_005825299.1

8. O acetyl L homoserine hydrogen sulfide S 3 amino 3 carboxypropyltransferase, EC 2.5.1.49, 4.2.99.10
   H2S + O-Acetyl-L-homoserine => Acetate + Homocysteine  (cytosol_0)
   Genes: WP_005826957.1 or WP_005826508.1

9. Methylthioadenosine methylthioribohydrolase, EC 3.2.2.16, 3.2.2.9
   H2O + 5-Methylthioadenosine <=> Adenine + 5-Methylthio-D-ribose  (cytosol_0)
   Genes: (WP_005826419.1 or WP_005830756.1) and (WP_005826419.1 or WP_005830756.1)

10. S-Adenosyl-L-homocysteine homocysteinylribohydrolase, EC 3.2.2.9
   H2O + S-Adenosyl-homocysteine <=> Adenine + S-Ribosylhomocysteine  (cytosol_0)
   Genes: (WP_005826419.1 or WP_005830756.1) and (WP_005830756.1 or WP_005826419.1)

11. O acetyl L homoserine acetate lyase L homocysteine forming
   H2S2O3 + O-Acetyl-L-homoserine + trdrd => Acetate + H+ + Sulfite + Homocysteine + trdox  (cytosol_0)
   Genes: WP_005826508.1 or WP_005826957.1

12. Succinyl-CoA:L-homoserine O-succinyltransferase, EC 2.3.1.46
   Succinyl-CoA + L-Homoserine => CoA + O-Succinyl-L-homoserine  (cytosol_0)
   Genes: WP_005828529.1

Genes: WP_005830965.1, WP_005827985.1, WP_005826419.1, WP_005830756.1, WP_005830963.1, WP_008663985.1, WP_005826508.1, WP_005826957.1, WP_005823816.1, WP_005825397.1, WP_005825299.1, WP_005831529.1, WP_005826699.1, WP_005831833.1, WP_005828529.1

Subsystem: Cysteine and methionine metabolism